Glycolysis / Gluconeogenesis - Mesomycoplasma hyopneumoniae 7422
KEGG pathway mhyo00010
Organism: Mesomycoplasma hyopneumoniae 7422 (Prokaryotes > Bacteria > Mycoplasmatota > Mesomycoplasma)
Genes are placed on KEGG's reference pathway by orthology. The organism may not use every step.
Class: Metabolism > Carbohydrate metabolism

Glycolysis (Embden-Meyerhof pathway), glucose => pyruvate (module M00001, complete in this genome):
1) alpha-D-Glucose => alpha-D-Glucose 6-phosphate. ATP + alpha-D-Glucose <=> ADP + alpha-D-Glucose 6-phosphate (R01786, EC 2.7.1.2). Catalysed by glucokinase: MHL_3109.
2) alpha-D-Glucose 6-phosphate <=> D-Fructose 6-phosphate (R13199, EC 5.3.1.9). Catalysed by glucose-6-phosphate isomerase: pgiB (MHL_3151).
3) D-Fructose 6-phosphate => D-Fructose 1,6-bisphosphate. ATP + D-Fructose 6-phosphate <=> ADP + D-Fructose 1,6-bisphosphate (R00756, EC 2.7.1.11). Catalysed by 6-phosphofructokinase 1: pfkA (MHL_0499).
4) D-Fructose 1,6-bisphosphate <=> Glycerone phosphate + D-Glyceraldehyde 3-phosphate (R01068, EC 4.1.2.13). Catalysed by fructose-bisphosphate aldolase, class II: MHL_3403.
5) Glycerone phosphate <=> D-Glyceraldehyde 3-phosphate. D-Glyceraldehyde 3-phosphate <=> Glycerone phosphate (R01015, EC 5.3.1.1). Catalysed by triosephosphate isomerase (TIM): tpiA (MHL_0397).
6) D-Glyceraldehyde 3-phosphate <=> 3-Phospho-D-glyceroyl phosphate. D-Glyceraldehyde 3-phosphate + Orthophosphate + NAD+ <=> 3-Phospho-D-glyceroyl phosphate + NADH + H+ (R01061, EC 1.2.1.12). Catalysed by glyceraldehyde 3-phosphate dehydrogenase (phosphorylating): MHL_3233.
7) 3-Phospho-D-glyceroyl phosphate <=> 3-Phospho-D-glycerate. ATP + 3-Phospho-D-glycerate <=> ADP + 3-Phospho-D-glyceroyl phosphate (R01512, EC 2.7.2.3). Catalysed by phosphoglycerate kinase: MHL_1789.
8) 3-Phospho-D-glycerate <=> 2-Phospho-D-glycerate. 2-Phospho-D-glycerate <=> 3-Phospho-D-glycerate (R01518, EC 5.4.2.12). Catalysed by 2,3-bisphosphoglycerate-independent phosphoglycerate mutase: MHL_3024.
9) 2-Phospho-D-glycerate <=> Phosphoenolpyruvate. 2-Phospho-D-glycerate <=> Phosphoenolpyruvate + H2O (R00658, EC 4.2.1.11). Catalysed by enolase 1/2/3: MHL_0974.
10) Phosphoenolpyruvate => Pyruvate. ATP + Pyruvate <=> ADP + Phosphoenolpyruvate (R00200, EC 2.7.1.40). Catalysed by pyruvate kinase: MHL_2970.

Pyruvate oxidation, pyruvate => acetyl-CoA (module M00307, complete in this genome):
1) Pyruvate + Thiamin diphosphate => 2-(alpha-Hydroxyethyl)thiamine diphosphate. Pyruvate + Thiamin diphosphate <=> 2-(alpha-Hydroxyethyl)thiamine diphosphate + CO2 (R00014, EC 1.2.4.1). Catalysed by pyruvate dehydrogenase E1 component subunit alpha: pdhA (MHL_0518); pyruvate dehydrogenase E1 component subunit beta: pdhB (MHL_3177).
2) 2-(alpha-Hydroxyethyl)thiamine diphosphate + Enzyme N6-(lipoyl)lysine <=> [Dihydrolipoyllysine-residue acetyltransferase] S-acetyldihydrolipoyllysine + Thiamin diphosphate (R03270, EC 1.2.4.1). Catalysed by pyruvate dehydrogenase E1 component subunit alpha: pdhA; pyruvate dehydrogenase E1 component subunit beta: pdhB.
3) [Dihydrolipoyllysine-residue acetyltransferase] S-acetyldihydrolipoyllysine <=> Acetyl-CoA + Enzyme N6-(dihydrolipoyl)lysine. Acetyl-CoA + Enzyme N6-(dihydrolipoyl)lysine <=> CoA + [Dihydrolipoyllysine-residue acetyltransferase] S-acetyldihydrolipoyllysine (R02569, EC 2.3.1.12). Catalysed by pyruvate dehydrogenase E2 component (dihydrolipoyllysine-residue acetyltransferase): pdhC (MHL_3167).
- Alternative to steps 1-3: Pyruvate => Acetyl-CoA. Pyruvate + CoA + NAD+ <=> Acetyl-CoA + CO2 + NADH + H+ (R00209, EC 1.2.1.104). Catalysed by pyruvate dehydrogenase E1 component subunit alpha: pdhA; pyruvate dehydrogenase E1 component subunit beta: pdhB; dihydrolipoyl dehydrogenase: pdhD (MHL_1873), MHL_3405; pyruvate dehydrogenase E2 component (dihydrolipoyllysine-residue acetyltransferase): pdhC.
4) Enzyme N6-(dihydrolipoyl)lysine <=> Enzyme N6-(lipoyl)lysine. Enzyme N6-(dihydrolipoyl)lysine + NAD+ <=> Enzyme N6-(lipoyl)lysine + NADH + H+ (R07618, EC 1.8.1.4). Catalysed by dihydrolipoyl dehydrogenase: pdhD, MHL_3405.

Further reactions:
- beta-D-Glucose => beta-D-Glucose 6-phosphate. ATP + beta-D-Glucose <=> ADP + beta-D-Glucose 6-phosphate (R01600, EC 2.7.1.2). Catalysed by glucokinase: MHL_3109.
- alpha-D-Glucose 6-phosphate <=> beta-D-Glucose 6-phosphate (R02739, EC 5.3.1.9). Catalysed by glucose-6-phosphate isomerase: pgiB.
- alpha-D-Glucose 6-phosphate <=> beta-D-Fructose 6-phosphate (R02740, EC 5.3.1.9). Catalysed by glucose-6-phosphate isomerase: pgiB.

Modules complete in this genome:
- Glycolysis, core module involving three-carbon compounds (M00002)
- Glycolysis (Embden-Meyerhof pathway), glucose => pyruvate (M00001)
- Pyruvate oxidation, pyruvate => acetyl-CoA (M00307)
